# Cardiolipin Biosynthesis CL(13:0/i-16:0/17:0/i-22:0) (SMP0272428)

Organism: Mus musculus
Category: Metabolite Pathway / Metabolic

## Description
Cardiolipin (CL) is an important component of the inner mitochondrial membrane where it constitutes about 20% of the total lipid composition. It is essential for the optimal function of numerous enzymes that are involved in mitochondrial energy metabolism (Wikipedia). Cardiolipin biosynthesis occurs mainly in the mitochondria, but there also exists an alternative synthesis route for CDP-diacylglycerol that takes place in the endoplasmic reticulum. This second route may supplement this pathway. All membrane-localized enzymes are coloured dark green in the image. First, dihydroxyacetone phosphate (or glycerone phosphate) from glycolysis is used by the cytosolic enzyme glycerol-3-phosphate dehydrogenase [NAD(+)] to synthesize sn-glycerol 3-phosphate. Second, the mitochondrial outer membrane enzyme glycerol-3-phosphate acyltransferase esterifies an acyl-group to the sn-1 position of sn-glycerol 3-phosphate to form 1-acyl-sn-glycerol 3-phosphate (lysophosphatidic acid or LPA). Third, the enzyme 1-acyl-sn-glycerol-3-phosphate acyltransferase converts LPA into phosphatidic acid (PA or 1,2-diacyl-sn-glycerol 3-phosphate) by esterifying an acyl-group to the sn-2 position of the glycerol backbone. PA is then transferred to the inner mitochondrial membrane to continue cardiolipin synthesis. Fourth, magnesium-dependent phosphatidate cytidylyltransferase catalyzes the conversion of PA into CDP-diacylglycerol. Fifth, CDP-diacylglycerol--glycerol-3-phosphate 3-phosphatidyltransferase synthesizes phosphatidylglycerophosphate (PGP). Sixth, phosphatidylglycerophosphatase and protein-tyrosine phosphatase dephosphorylates PGP to form phosphatidylglycerol (PG). Last, cardiolipin synthase catalyzes the synthesis of cardiolipin by transferring a phosphatidyl group from a second CDP-diacylglycerol to PG. It requires a divalent metal cation cofactor.

## References
PMID 3027100, PMID 3755721, PMID 3015943, PMID 1721057, PMID 16682971, PMID 16141072